Polyketide sugar unit biosynthesis in Lactiplantibacillus plantarum WCFS1
Subsystem of Lactobacillus_plantarum (mifne/co-cultivation-metabolic-atlas), a genome-scale metabolic model of Lactiplantibacillus plantarum WCFS1. It holds 7 reactions and 7 genes.

reaction | equation | compartment | EC | gene rule | PMID
G1PTT: glucose 1 phosphate thymidylyltransferase | dTTP + D-Glucose 1-phosphate + H+ -> dTDPglucose + Diphosphate | cytoplasm | 2.7.7.24 | COBRAProtein323 | -
TDPGDH: dTDPglucose 4,6-dehydratase | dTDPglucose -> dTDP-4-dehydro-6-deoxy-D-glucose + H2O | cytoplasm | 4.2.1.46 | COBRAProtein762 | -
TDPDRE: dTDP-4-dehydrorhamnose 3,5-epimerase | dTDP-4-dehydro-6-deoxy-D-glucose <-> dTDP-4-dehydro-6-deoxy-L-mannose | cytoplasm | 5.1.3.13 | COBRAProtein760 | -
TDPDRR: dTDP-4-dehydrorhamnose reductase | dTDP-6-deoxy-L-mannose + NADP+ <-> dTDP-4-dehydro-6-deoxy-L-mannose + H+ + NADPH | cytoplasm | 1.1.1.133 | COBRAProtein761 | -
RMI: L-rhamnose isomerase | L-Rhamnose <-> L-Rhamnulose | cytoplasm | 5.3.1.14 | COBRAProtein710 | -
RMK: rhamnulokinase | ATP + L-Rhamnulose -> ADP + H+ + L-Rhamnulose 1-phosphate | cytoplasm | 2.7.1.5 | COBRAProtein711 | -
RMPA: Rhamnulose-1-phosphate aldolase | L-Rhamnulose 1-phosphate <-> Dihydroxyacetone phosphate + L-Lactaldehyde | cytoplasm | 4.1.2.19 | COBRAProtein712 | -

Genes: COBRAProtein323, COBRAProtein710, COBRAProtein711, COBRAProtein712, COBRAProtein760, COBRAProtein761, COBRAProtein762